One subsystem of 1496.3070.PATRIC.KEGGprot.bhi (csbl/cdifficile_diet_interactions), a genome-scale metabolic model of an organism or community that the file does not name: 3 reactions and 4 genes.
The model file names no subsystems; reactions are grouped by the subsystem or pathway that their identifiers have in BiGG, VMH, KEGG or MetaCyc, so a group may be only a fragment of its pathway.
Identifiers like kphy:AOZ06_24390 are KEGG genes, often of other species, which seem to stand in for this genome's matching genes.

reaction | equation | compartment | EC | gene rule | PMID
4-isopropenyl-7-methyloxepan-2-one lactonohydrolase | (4S,7R)-4-Isopropenyl-7-methyl-2-oxo-oxepanone + H2O => (3S)-6-Hydroxy-3-isopropenyl-heptanoate + H+ | cytosol | 3.1.1.83 | kphy:AOZ06_24390 or lmoi:VV02_16325 | -
Perillyl-alcohol:NAD+ oxidoreductase | Perillyl alcohol + NAD <=> Perillaldehyde + NADH + H+ | cytosol | 1.1.1.144 | ag:AAC25032 | -
Aldehyde:NAD+ oxidoreductase | Perillaldehyde + H2O + NAD <=> Perillic acid + NADH + 2 H+ | cytosol | 1.2.1.3 | cdf:CD630_22060 | -

Genes: cdf:CD630_22060, kphy:AOZ06_24390, lmoi:VV02_16325, ag:AAC25032

Subsystem: Limonene and pinene degradation